Pathway: Selenocompound metabolism - Nostoc sp. NIES-3756
KEGG pathway non00450
Organism: Nostoc sp. NIES-3756 (Prokaryotes > Bacteria > Cyanobacteriota > Nostoc)
Projected from a reference pathway through KEGG orthologs, so not all of it need apply to this organism.
Class: Metabolism > Metabolism of other amino acids

Reactions:
  L-Selenocysteine => L-Alanine + Hydrogen selenide. L-Selenocysteine + Reduced acceptor <=> Hydrogen selenide + L-Alanine + Acceptor (R03599, EC 4.4.1.16). Catalysed by cysteine desulfurase / selenocysteine lyase: NOS3756_12940.
  Selenate => Adenylyl selenate. ATP + Selenate <=> Diphosphate + Adenylyl selenate (R04929, EC 2.7.7.4). Catalysed by sulfate adenylyltransferase: sat (NOS3756_55150).
  Selenohomocysteine => L-Selenomethionine. Selenohomocysteine + 5-Methyltetrahydropteroyltri-L-glutamate <=> L-Selenomethionine + Tetrahydropteroyltri-L-glutamate (R09365, EC 2.1.1.13). Catalysed by 5-methyltetrahydrofolate--homocysteine methyltransferase: NOS3756_20250.
  L-Selenomethionine => Selenomethionyl-tRNA(Met). ATP + L-Selenomethionine + tRNA(Met) <=> AMP + Diphosphate + Selenomethionyl-tRNA(Met) (R04773, EC 6.1.1.10). Catalysed by methionyl-tRNA synthetase: NOS3756_18480.
  Selenite => Hydrogen selenide. Hydrogen selenide + 3 NADP+ + 3 H2O <=> Selenite + 3 NADPH + 5 H+ (R03596, EC 1.8.1.9). Catalysed by thioredoxin reductase (NADPH): NOS3756_43380.
  Methylselenic acid => Methaneselenol. 2 NADPH + 2 H+ + Methylselenic acid <=> 2 NADP+ + 2 H2O + Methaneselenol (R09372, EC 1.8.1.9). Catalysed by thioredoxin reductase (NADPH): NOS3756_43380.
